Terpenoid backbone biosynthesis in an organism or community that the file does not name
Subsystem of SRR9220400.asm1 (Gibbons-Lab/2021_microbiome_course_data), a genome-scale metabolic model of an organism or community that the file does not name. It holds 6 reactions and 4 genes.
The model file names no subsystems; reactions are grouped by the subsystem or pathway that their identifiers have in BiGG, VMH, KEGG or MetaCyc, so a group may be only a fragment of its pathway.

1. MECDPDH4E
   2-C-methyl-D-erythritol 2,4-cyclodiphosphate + Reduced ferredoxin + H+ <=> Oxidized ferredoxin + 1-hydroxy-2-methyl-2-(E)-butenyl 4-diphosphate + H2O  (cytosol)
   Genes: k141_0_67

2. 1-hydroxy-2-methyl-2-(E)-butenyl 4-diphosphate reductase (dmpp), EC 1.17.1.2
   1-hydroxy-2-methyl-2-(E)-butenyl 4-diphosphate + H+ + Nicotinamide adenine dinucleotide phosphate - reduced => Dimethylallyl diphosphate + H2O + Nicotinamide adenine dinucleotide phosphate  (cytosol)
   Genes: k141_139_195
   MetaNetX MNXR97525

3. 1-hydroxy-2-methyl-2-(E)-butenyl 4-diphosphate reductase (ipdp), EC 1.17.1.2
   1-hydroxy-2-methyl-2-(E)-butenyl 4-diphosphate + H+ + Nicotinamide adenine dinucleotide phosphate - reduced => H2O + Isopentenyl diphosphate + Nicotinamide adenine dinucleotide phosphate  (cytosol)
   Genes: k141_139_195
   MetaNetX MNXR100810

4. Geranylgeranyltranstransferase, EC 2.5.1.81
   Geranylgeranyl diphosphate + Isopentenyl diphosphate => All trans Pentaprenyl diphosphate + Diphosphate  (cytosol)
   Genes: k141_154_72 or k141_177_170
   Rhea 25694, 25695; KEGG R07475; MetaNetX MNXR100137

5. Trans pentaprenyltranstransferase, EC 2.5.1.-
   Isopentenyl diphosphate + All trans Pentaprenyl diphosphate => All trans Hexaprenyl diphosphate + Diphosphate  (cytosol)
   Genes: k141_177_170
   Rhea 22632, 22633; KEGG R05613; MetaNetX MNXR103150

6. 2C-methyl-D-erythritol 2,4 cyclodiphosphate dehydratase
   2-C-methyl-D-erythritol 2,4-cyclodiphosphate + Nicotinamide adenine dinucleotide phosphate - reduced => 1-hydroxy-2-methyl-2-(E)-butenyl 4-diphosphate + H2O + Nicotinamide adenine dinucleotide phosphate  (cytosol)
   Genes: k141_0_67
   MetaNetX MNXR101451